# Cardiolipin Biosynthesis CL(i-12:0/18:0/19:0/i-19:0) (SMP0697511)

Organism: Rattus norvegicus
Category: Metabolite Pathway / Metabolic
Propagated by homology from SMP0239919

## Summary
Cardiolipin (CL) is an important component of the inner mitochondrial membrane where it constitutes about 20% of the total lipid composition. It is essential for the optimal function of numerous enzymes that are involved in mitochondrial energy metabolism (Wikipedia). Cardiolipin biosynthesis occurs mainly in the mitochondria, but there also exists an alternative synthesis route for CDP-diacylglycerol that takes place in the endoplasmic reticulum. This second route may supplement this pathway. All membrane-localized enzymes are coloured dark green in the image. First, dihydroxyacetone phosphate (or glycerone phosphate) from glycolysis is used by the cytosolic enzyme glycerol-3-phosphate dehydrogenase [NAD(+)] to synthesize sn-glycerol 3-phosphate. Second, the mitochondrial outer membrane enzyme glycerol-3-phosphate acyltransferase esterifies an acyl-group to the sn-1 position of sn-glycerol 3-phosphate to form 1-acyl-sn-glycerol 3-phosphate (lysophosphatidic acid or LPA). Third, the enzyme 1-acyl-sn-glycerol-3-phosphate acyltransferase converts LPA into phosphatidic acid (PA or 1,2-diacyl-sn-glycerol 3-phosphate) by esterifying an acyl-group to the sn-2 position of the glycerol backbone. PA is then transferred to the inner mitochondrial membrane to continue cardiolipin synthesis. Fourth, magnesium-dependent phosphatidate cytidylyltransferase catalyzes the conversion of PA into CDP-diacylglycerol. Fifth, CDP-diacylglycerol--glycerol-3-phosphate 3-phosphatidyltransferase synthesizes phosphatidylglycerophosphate (PGP). Sixth, phosphatidylglycerophosphatase and protein-tyrosine phosphatase dephosphorylates PGP to form phosphatidylglycerol (PG). Last, cardiolipin synthase catalyzes the synthesis of cardiolipin by transferring a phosphatidyl group from a second CDP-diacylglycerol to PG. It requires a divalent metal cation cofactor.

## References
PMID 15057822, PMID 22673903, PMID 15489334, PMID 15632090